Respiration in Lactobacillus paracasei subsp paracasei Lpp122
Subsystem of AGORA2 Lactobacillus paracasei subsp paracasei Lpp122, a genome-scale metabolic model of Lactobacillus paracasei subsp paracasei Lpp122, version 2.01. It holds 13 reactions and 21 genes.
Reactions are grouped by the subsystem they have in other AGORA2 strains.

- ADP [cytoplasm] + 4 H+ [extracellular] + phosphate [cytoplasm] → ATP [cytoplasm] + H2O [cytoplasm] + 3 H+ [cytoplasm]. ATP synthase (four protons for one ATP) (EC 3.6.3.14), encoded by LPP122_RS05410 and (WP_003564973.1 or LPP122_RS05400) and unknown gene and LPP122_RS05420 and LPP122_RS05415 and unknown gene and LPP122_RS05405 and unknown genes.
- 2 H+ [cytoplasm] + 0.5 O2 [cytoplasm] + Ubiquinol-8 [cytoplasm] → H2O [cytoplasm] + 2 H+ [extracellular] + Ubiquinone-8 [cytoplasm]. cytochrome oxidase bd (ubiquinol-8: 2 protons) (EC 1.10.3.14), encoded by 1256218.3.2592_17.peg or 1256218.3.2593.peg or 1256218.3.2844_17.peg or 1256218.3.2845_19.peg.
- 2 Fe2+ + H+ + NAD+ ⇌ 2 Fe3+ + NADH in the cytoplasm. Fe2 NAD oxidoreductase, encoded by LPP122_RS01250.
- H+ + NADH + Riboflavin → NAD+ + Reduced riboflavin in the cytoplasm. flavin reductase (NAD) (EC 1.5.1.36, 1.5.1.41), encoded by LPP122_RS12625.
- Hydrogen [cytoplasm] + 2 H+ [cytoplasm] + Ubiquinone-8 [cytoplasm] → 2 H+ [extracellular] + Ubiquinol-8 [cytoplasm]. hydrogenase (ubiquinone-8: 2 protons) (EC 1.12.99.6), encoded by unknown genes and (WP_003571231.1 or WP_016377483.1 or LPP122_RS00375 or LPP122_RS01340) and unknown genes.
- H+ + NADH + Ubiquinone-8 → NAD+ + Ubiquinol-8 in the cytoplasm. NADH dehydrogenase (ubiquinone-8 ) (EC 1.6.5.3), encoded by WP_003603217.1 or WP_003569228.1.
- 4.5 H+ [cytoplasm] + NADH [cytoplasm] + Ubiquinone-8 [cytoplasm] → 3.5 H+ [extracellular] + NAD+ [cytoplasm] + Ubiquinol-8 [cytoplasm]. NADH dehydrogenase (ubiquinone-8 & 3.5 protons) (EC 1.6.5.3), encoded by WP_016376246.1 or WP_003584805.1.
- 2-Demethylmenaquinone 8 [cytoplasm] + 3.8 H+ [cytoplasm] + NADH [cytoplasm] → 2-Demethylmenaquinol 8 [cytoplasm] + 2.8 H+ [extracellular] + NAD+ [cytoplasm]. NADH dehydrogenase (demethylmenaquinone-8 & 2.8 protons) (EC 1.6.5.3), encoded by WP_003584805.1 or WP_016376246.1.
- 2-Demethylmenaquinone 8 + H+ + NADH → 2-Demethylmenaquinol 8 + NAD+ in the cytoplasm. NADH dehydrogenase (demethylmenaquinone-8 & 0 protons) (EC 1.6.5.3), encoded by WP_003569228.1 or WP_003603217.1.
- Glycerol 3-phosphate + Chinone ⇌ Dihydroxyacetone phosphate + Hydroquinone in the cytoplasm. sn-glycerol 3-phosphate:quinone oxidoreductase, encoded by WP_016383477.1.
- 2 H+ [cytoplasm] + Menaquinol 8 [cytoplasm] + 0.5 O2 [cytoplasm] → H2O [cytoplasm] + 2 H+ [extracellular] + Menaquinone 8 [cytoplasm]. cytochrome oxidase bd (menaquinol-8: 2 protons) (EC 1.10.3.12), encoded by 1256218.3.2592_17.peg or 1256218.3.2593.peg or 1256218.3.2844_17.peg or 1256218.3.2845_19.peg.
- H+ + Menaquinone 8 + NADH → Menaquinol 8 + NAD+ in the cytoplasm. NADH dehydrogenase (menaquinone-8 & 0 protons) (EC 1.6.5.3), encoded by WP_003569228.1 or WP_003603217.1.
- 3 H+ [cytoplasm] + Menaquinone 8 [cytoplasm] + NADH [cytoplasm] → 2 H+ [extracellular] + Menaquinol 8 [cytoplasm] + NAD+ [cytoplasm]. NADH dehydrogenase (menaquinone-8 & 2 protons) (EC 1.6.5.3), encoded by WP_016376246.1 or WP_003584805.1.